Biotin metabolism in Firmicutes bacterium CAG:882 (metagenomic species pangenome msp_0387)
Subsystem of Gut microbiome atlas model msp_0387, a genome-scale metabolic model of Firmicutes bacterium CAG:882 (metagenomic species pangenome msp_0387). It holds 4 reactions.
The model file names no subsystems; reactions are grouped by the subsystem or pathway that their identifiers have in BiGG, VMH, KEGG or MetaCyc, so a group may be only a fragment of its pathway.

1. Biotin:CoA ligase (AMP-forming) (rxn00792), EC 6.2.1.11, 6.3.4.9, 6.3.4.10, 6.3.4.11, 6.3.4.15
   PPi + Biotinyl-5-AMP => ATP + H+ + BIOT  (cytosol)

2. 7,8-Diaminononanoate:carbon-dioxide cyclo-ligase (rxn02277), EC 6.3.3.3
   ATP + CO2 + 7-8-Diaminononanoate => ADP + Phosphate + 3 H+ + Dethiobiotin  (cytosol)

3. S-Adenosyl-L-methionine:8-amino-7-oxononanoate aminotransferase (rxn02312), EC 2.6.1.62
   7-8-Diaminononanoate + S-Adenosyl-4-methylthio-2-oxobutanoate => S-Adenosyl-L-methionine + 8-Amino-7-oxononanoate  (cytosol)

4. Biotinyl-5'-AMP:apo-[carboxylase] ligase (AMP-forming) (rxn06864), EC 6.3.4.9, 6.3.4.10, 6.3.4.11, 6.3.4.15
   Biotinyl-5-AMP + Apo-[carboxylase] => AMP + Holo-[carboxylase]  (cytosol)